Path2Models BMID000000141046: Inositol phosphate metabolism
Organism: Bordetella petrii (strain ATCC BAA-461 / DSM 12804 / CCUG 43448)
7 reactions and 10 genes.
The model assigns no subsystems; reactions are grouped by the KEGG pathway of their KEGG reaction, so a group may be only a fragment of its pathway. Arrows are two-way because the pipeline did not curate directions.

- glycerone phosphate <-> D-glyceraldehyde 3-phosphate in the intracellular. D-glyceraldehyde-3-phosphate aldose-ketose-isomerase (EC 5.3.1.1), encoded by Bpet1625 or MetaCyc_GJBO_1648_MONOMER. KEGG R01015.
- H2O + 1D-myo-inositol 4-phosphate(2-) <-> myo-inositol + phosphate in the intracellular. 1D-myo-Inositol 4-phosphate phosphohydrolase (EC 3.1.3.25), encoded by Bpet0717 or Bpet3457. KEGG R01186.
- H2O + 1D-myo-inositol 3-phosphate(2-) <-> myo-inositol + phosphate in the intracellular. 1D-myo-Inositol 3-phosphate phosphohydrolase (EC 3.1.3.25), encoded by Bpet0717 or Bpet3457 or MetaCyc_GJBO_726_MONOMER or MetaCyc_GJBO_3452_MONOMER. KEGG R01187.
- H2O + 1D-myo-inositol 1-phosphate(2-) <-> myo-inositol + phosphate in the intracellular. 1D-myo-Inositol 1-phosphate phosphohydrolase (EC 3.1.3.25), encoded by Bpet0717 or Bpet3457 or MetaCyc_GJBO_726_MONOMER or MetaCyc_GJBO_3452_MONOMER or MetaCyc_GJBO_3507_MONOMER. KEGG R01185.
- beta-D-glucose 6-phosphate(2-) <-> 1D-myo-inositol 3-phosphate(2-) in the intracellular. 1D-myo-inositol-3-phosphate lyase (isomerizing) (EC 5.5.1.4), no gene assigned. KEGG R07324.
- CoA + 3-oxopropanoate + NAD(+) <-> NADH(2-) + CO(2) + acetyl-CoA(4-) in the intracellular. 3-Oxopropanoate:NAD+ oxidoreductase (decarboxylating, CoA-acetylating) (EC 1.2.1.-, 1.2.1.18, 1.2.1.27), encoded by Bpet1775 or Bpet4038 or MetaCyc_GJBO_4101_MONOMER. KEGG R00705.
- CO(2) + acetyl-CoA(4-) + NADPH <-> CoA + 3-oxopropanoate + NADP(+) in the intracellular. 3-Oxopropanoate:NADP+ oxidoreductase (decarboxylating, CoA-acetylating) (EC 1.2.1.-, 1.2.1.18), encoded by Bpet1775 or Bpet4038. KEGG R00706.